Riboflavin metabolism - Burkholderia mallei FMH 23344
KEGG pathway bmaf00740
Organism: Burkholderia mallei FMH 23344 (Prokaryotes > Bacteria > Betaproteobacteria > Burkholderia)
Genes are placed on KEGG's reference pathway by orthology. The organism may not use every step.
Class: Metabolism > Metabolism of cofactors and vitamins

## Riboflavin biosynthesis, plants and bacteria, GTP => riboflavin/FMN/FAD (module M00125, partly present)
(1) GTP => 2,5-Diamino-6-(5-phospho-D-ribosylamino)pyrimidin-4(3H)-one. GTP + 4 H2O <=> Formate + 2,5-Diamino-6-(5-phospho-D-ribosylamino)pyrimidin-4(3H)-one + 2 Orthophosphate (R00425, EC 3.5.4.25). Catalysed by GTP cyclohydrolase II: ribA (DM51_5001), DM51_4725; 3,4-dihydroxy 2-butanone 4-phosphate synthase / GTP cyclohydrolase II: ribB (DM51_1800).
(2) 2,5-Diamino-6-(5-phospho-D-ribosylamino)pyrimidin-4(3H)-one => 5-Amino-6-(5'-phosphoribosylamino)uracil. 2,5-Diamino-6-(5-phospho-D-ribosylamino)pyrimidin-4(3H)-one + H2O <=> 5-Amino-6-(5'-phosphoribosylamino)uracil + Ammonia (R03459, EC 3.5.4.26). Catalysed by diaminohydroxyphosphoribosylaminopyrimidine deaminase / 5-amino-6-(5-phosphoribosylamino)uracil reductase: ribD (DM51_1798).
(3) 5-Amino-6-(5'-phosphoribosylamino)uracil => 5-Amino-6-(5'-phospho-D-ribitylamino)uracil. 5-Amino-6-(5'-phospho-D-ribitylamino)uracil + NADP+ <=> 5-Amino-6-(5'-phosphoribosylamino)uracil + NADPH + H+ (R03458, EC 1.1.1.193). Catalysed by diaminohydroxyphosphoribosylaminopyrimidine deaminase / 5-amino-6-(5-phosphoribosylamino)uracil reductase: ribD.
(4) 5-Amino-6-(5'-phospho-D-ribitylamino)uracil => 5-Amino-6-(1-D-ribitylamino)uracil. Reaction R07280. No gene is listed for this step.
(5) New starting compound: D-Ribulose 5-phosphate => L-3,4-Dihydroxybutan-2-one 4-phosphate. D-Ribulose 5-phosphate <=> L-3,4-Dihydroxybutan-2-one 4-phosphate + Formate (R07281, EC 4.1.99.12). Catalysed by 3,4-dihydroxy 2-butanone 4-phosphate synthase: ribB (DM51_33); 3,4-dihydroxy 2-butanone 4-phosphate synthase / GTP cyclohydrolase II: ribB.
(6) 5-Amino-6-(1-D-ribitylamino)uracil + L-3,4-Dihydroxybutan-2-one 4-phosphate => 6,7-Dimethyl-8-(D-ribityl)lumazine. 5-Amino-6-(1-D-ribitylamino)uracil + L-3,4-Dihydroxybutan-2-one 4-phosphate <=> 6,7-Dimethyl-8-(D-ribityl)lumazine + 2 H2O + Orthophosphate (R04457, EC 2.5.1.78). Catalysed by 6,7-dimethyl-8-ribityllumazine synthase: ribH (DM51_1801).
(7) 6,7-Dimethyl-8-(D-ribityl)lumazine => Riboflavin. 2 6,7-Dimethyl-8-(D-ribityl)lumazine <=> Riboflavin + 5-Amino-6-(1-D-ribitylamino)uracil (R00066, EC 2.5.1.9). Catalysed by riboflavin synthase: ribE (DM51_1799).
(8) Riboflavin => FMN. ATP + Riboflavin <=> ADP + FMN (R00549, EC 2.7.1.26). Catalysed by riboflavin kinase / FMN adenylyltransferase: ribF (DM51_1886).
(9) FMN => FAD. ATP + FMN <=> Diphosphate + FAD (R00161, EC 2.7.7.2). Catalysed by riboflavin kinase / FMN adenylyltransferase: ribF.

## Further reactions
- Reduced FMN => Dimethylbenzimidazole. Reduced FMN + Oxygen <=> Dimethylbenzimidazole + D-Erythrose 4-phosphate + H2O (R09083, EC 1.13.11.79). Catalysed by 5,6-dimethylbenzimidazole synthase: bluB (DM51_1710).
- Dimethylallyl phosphate + Reduced FMN => Prenylated FMNH2. Dimethylallyl phosphate + Reduced FMN <=> Prenylated FMNH2 + Orthophosphate (R11225, EC 2.5.1.129). Catalysed by flavin prenyltransferase: DM51_4226.
- FMN => Reduced FMN. Reduced FMN + NADP+ <=> FMN + NADPH + H+ (R05706, EC 1.5.1.38). Catalysed by FMN reductase: DM51_4286.
- Dimethylallyl diphosphate => Dimethylallyl phosphate. Dimethylallyl diphosphate + H2O <=> Dimethylallyl phosphate + Orthophosphate (R12896, EC 3.6.1.-). Catalysed by ADP-ribose diphosphatase: DM51_1492.
